CH8-bin.7 (IdunBurgos/Enrichment_cultures_GEM_analysis): Lipid Metabolism
Organism: an organism or community that the file does not name
3 reactions and 2 genes.
The model file names no subsystems; reactions are grouped by the subsystem or pathway that their identifiers have in BiGG, VMH, KEGG or MetaCyc, so a group may be only a fragment of its pathway.

reaction | equation | compartment | EC | gene rule | PMID
GPDDA4_1: Glycerophosphodiester phosphodiesterase (Glycerophosphoglycerol) | Glycerophosphoglycerol [extracellular space] + H2O [cytosol] → Glycerol 3-phosphate [cytosol] + Glycerol [cytosol] + H+ [cytosol] | several | - | - | -
GLYK1: Glycerol kinase (reversible) | ATP + Glycerol → ADP + Glycerol 3-phosphate + H+ | cytosol | - | gene1017 | -
NADDPp_1: NAD diphosphatase, peroxisomal | H2O + NAD+ ⇌ AMP + NMN + 2 H+ | cytosol | - | gene660 | -